Cofactor and Prosthetic Group Biosynthesis in Staphylococcus saprophyticus
Subsystem of Staphylococcus_saprophyticus (RamanLab/Metabolic-Modelling-of-the-ISS-Microbiome), a genome-scale metabolic model of Staphylococcus saprophyticus. It holds 4 reactions and 6 genes.
The model file names no subsystems; reactions are grouped by the subsystem or pathway that their identifiers have in BiGG, VMH, KEGG or MetaCyc, so a group may be only a fragment of its pathway.

- S-Adenosyl-L-methionine + S + Dethiobiotin -> L-Methionine + H+ + BIOT + 5'-Deoxyadenosine in the cytosol. Biotin synthase (EC 2.8.1.6), encoded by NCTC7666_02575. MetaNetX MNXR138149.
- Succinylbenzoyl-CoA -> CoA + 1-4-Dihydroxy-2-naphthoate in the cytosol. O-Succinylbenzoyl-CoA 1,4-dihydroxy-2-naphthoate-lyase (EC 4.1.3.36), encoded by NCTC7666_01810. Rhea 15528; KEGG R04150; MetaNetX MNXR142018, MNXR102012.
- S-Adenosyl-L-methionine + 2-Demethylmenaquinone 8 -> S-Adenosyl-homocysteine + H+ + Menaquinone 8 in the cytosol. S-adenosylmethione:2-demethylmenaquinone methyltransferase, encoded by NCTC7666_00097 and NCTC7666_00212. MetaNetX MNXR95823.
- ATP + L-Tyrosine + L-Cysteine + 1-deoxy-D-xylulose5-phosphate -> H2O + CO2 + PPi + AMP + L-Alanine + 2 H+ + 4-Methyl-5--2-phosphoethyl-thiazole + 4-Hydroxy-benzylalcohol in the cytosol. thiazole phosphate synthesis, encoded by NCTC7666_01240 and NCTC7666_00084. Rhea 26298; MetaNetX MNXR104858.